525371.3 (emmamglass/ProbioticsAndWomensHealth): Pentose and glucuronate interconversions
Organism: Pseudoroseomonas cervicalis ATCC 49957
14 reactions and 26 genes.
The model file names no subsystems; reactions are grouped by the subsystem or pathway that their identifiers have in BiGG, VMH, KEGG or MetaCyc, so a group may be only a fragment of its pathway.
Gene identifiers with a prefix, such as rgi:RGI145_05540, appear to be sequence matches in KEGG and can belong to other species.

1. GALU (rxn38117_c), EC 2.7.7.9
   Glucose-1-phosphate + UTP <-> PPi + UDP-glucose  (cytosol)
   Genes: rgi:RGI145_05540

2. L-Gulonate:NAD+ 3-oxidoreductase (rxn01913_c), EC 1.1.1.45
   NAD + Gulonate <-> 3-Dehydro-L-gulonate + NADH + H+  (cytosol)
   Genes: mrd:Mrad2831_2898 or mesw:A9K65_021555

3. 2,5-dioxopentanoate:NADP+ 5-oxidoreductase (rxn00196_c), EC 1.2.1.26, 1.2.1.3
   2,5-Dioxopentanoate + H2O + NADP <-> NADPH + 2-Oxoglutarate + 2 H+  (cytosol)
   Genes: saln:SALB1_2580 or sals:SLNWT_0047 or rgi:RGI145_16255 or mrd:Mrad2831_4827 or rgi:RGI145_12155 or svc:STVA_31420

4. Ribulose Phosphate 3 Epimerase (rxn33862_c), EC 5.-.-.-, 5.1.3.1, 5.1.3.22
   L-ribulose-5-phosphate <-> L-Xylulose 5-phosphate  (cytosol)
   Genes: mli:MULP_03103 or paus:NCTC13651_00915

5. D-xylose:NADP+ 1-oxidoreductase (rxn15188_c), EC 1.1.1.179
   beta-D-Xylose + NADP <-> D-Xylonolactone + NADPH + H+  (cytosol)
   Genes: mas:Mahau_0648

6. D-xylose:NAD+ 1-oxidoreductase (rxn15186_c), EC 1.1.1.121
   NAD + beta-D-Xylose <-> NADH + H+ + D-Xylonolactone  (cytosol)
   Genes: mas:Mahau_0648 or pleo:OHA_1_01201

7. 2,3-cis-polyol(DPN) dehydrogenase (C3-5) (rxn37675_c), EC 1.1.1.9
   Xylitol + NAD <-> D-Lyxulose + NADH + H+  (cytosol)
   Genes: mrd:Mrad2831_0338

8. D-mannonate hydro-lyase (rxn03885_c), EC 4.2.1.8
   D-Mannonate -> H2O + 2-keto-3-deoxygluconate  (cytosol)
   Genes: bof:FQV39_10825 or sgl:SG1838

9. 2-Dehydro-3-deoxy-D-gluconate:NAD+ 5-oxidoreductase (rxn01124_c), EC 1.1.1.125, 1.1.1.127
   2-keto-3-deoxygluconate + NAD <-> 2,5-Diketo-3-deoxy-D-gluconate + NADH + H+  (cytosol)
   Genes: rpod:E0E05_11955 or brn:D1F64_19420 or rgi:RGI145_13595

10. D-Altronate Hydro-Lyase (2-Dehydro-3-Deoxy-D-Gluconate-Forming) (rxn01122_c), EC 4.2.1.7
   D-Altronate -> H2O + 2-keto-3-deoxygluconate  (cytosol)
   Genes: fer:FNB15_18440 or brc:BCCGELA001_13325

11. D-Mannonate:NAD+ 5-oxidoreductase (rxn01775_c), EC 1.1.1.57
   D-Mannonate + NAD <-> D-Fructuronate + NADH + H+  (cytosol)
   Genes: bof:FQV39_17490

12. D-Xylonate hydro-lyase (rxn01753_c), EC 4.2.1.82
   D-Xylonate -> 2-Dehydro-3-deoxy-D-xylonate + H2O  (cytosol)
   Genes: caba:SBC2_37110 or rgi:RGI145_12160

13. Ribitol:NAD+ 2-oxidoreductase (rxn15276_c), EC 1.1.1.56
   Ribitol + NAD <-> NADH + H+ + alpha-D-Ribulose  (cytosol)
   Genes: src:M271_42355

14. ATP:D-ribulose 5-phosphotransferase (rxn15219_c), EC 2.7.1.16
   alpha-D-Ribulose + ATP <-> D-Ribulose5-phosphate + ADP + H+  (cytosol)
   Genes: bbar:RHAL1_01236